One subsystem of blankName (saracardoso/Metabolic_Models), a genome-scale metabolic model of Homo sapiens: 21 reactions and 78 genes.

1. MAR00787, EC 3.2.1.45
   glucosylceramide pool + H2O → ceramide pool + glucose  (lysosome)
   Genes: GBA1 or SAPCD1
   KEGG R01498; MetaNetX MNXR124672

2. MAR00794, EC 3.1.6.2
   dehydroepiandrosterone sulfate + H2O → dehydroepiandrosterone + H+ + sulfate  (cytosol)
   Genes: STS
   KEGG R03404; MetaNetX MNXR104605 Closed in the default model.

3. MAR00797, EC 3.1.4.12
   H2O + SM pool → ceramide pool + H+ + phosphocholine  (lysosome)
   Genes: SMPD3 or SMPD2 or SMPD4 or SMPD1 or ENPP7
   KEGG R02541; MetaNetX MNXR124675 Closed in the default model.

4. MAR00808, EC 3.2.1.52
   globoside + H2O → globotriaosylceramide + N-acetylgalactosamine  (lysosome)
   Genes: HEXB or HEXD or HEXA
   KEGG R05963; MetaNetX MNXR124158 Closed in the default model.

5. MAR00804, EC 3.2.1.52
   globotriaosylceramide + H2O → galactose + LacCer pool  (lysosome)
   Genes: HEXB or HEXD or HEXA
   KEGG R05961; MetaNetX MNXR108717, MNXR124159 Closed in the default model.

6. MAR00832, EC 3.2.1.23
   GM1 + H2O → galactose + GM2  (lysosome)
   Genes: LCT and GLB1L and GLB1 and TMPPE
   KEGG R06010; MetaNetX MNXR124157 Closed in the default model.

7. MAR00835
   GM2 + GM2A → GM2A-GM2  (lysosome)
   Genes: GM2A Closed in the default model.

8. MAR00836, EC 3.2.1.52
   GM2A-GM2 + H2O → GM2A + GM3 + N-acetylgalactosamine  (lysosome)
   Genes: HEXB or HEXD or HEXA Closed in the default model.

9. MAR00826, EC 3.2.1.18
   GM3 + H2O → LacCer pool + N-acetylneuraminate  (lysosome)
   Genes: NEU2 or NEU3 or NEU4 or NEU1
   KEGG R05999; MetaNetX MNXR124673

10. MAR00914, EC 3.2.1.46
   H2O + psychosine → galactose + sphingosine  (lysosome)
   Genes: GALC
   Evidence: PMID 8281145
   MetaNetX MNXR103720 Closed in the default model.

11. MAR00919, EC 2.4.1.45
   ceramide pool + UDP-galactose → D-galactosyl-N-acylsphingosine + H+ + UDP  (cytosol)
   Genes: UGT8
   Evidence: PMID 9125199, 423891, 423891, 423891, 9125199, 9125199
   KEGG R01500; MetaNetX MNXR103717 Closed in the default model.

12. MAR00924, EC 2.4.1.-
   D-galactosyl-N-acylsphingosine + UDP-galactose → digalactosylceramide + H+ + UDP  (cytosol)
   Genes: GLT8D1 or B4GALT7 or PIGV or PIGB or POMGNT1 or B4GALT1 or UGGT2 or GALNTL5 or GALNT7 or B4GALT2 or A4GNT or B4GALT6 or PIGZ or GLT8D2 or B4GALT4 or GCNT7 or STT3A or UGGT1 or B4GALNT3 or PIGM or OGT or GBGT1 or B3GNT7 or B4GALT5 or B4GALT3 or B3GALT2 or B3GALNT2 or POGLUT1 or STT3B or B4GALNT2 or MGAT5B or B3GNT2 or B3GALT1 or FUT9 or POFUT3 or QTGAL or B3GNT4 or B3GNT5 or B3GNT8 or B3GNT3 or FUT7 or B4GALNT4 or B3GALT5 or B3GLCT or ALG1L1P or FUT4 or POFUT4 or B3GNT6 or GLT6D1 or MGAT4D or B3GNT9 or ALG1L2
   Evidence: PMID 7930586, 7930586, 7930586
   KEGG R04016; MetaNetX MNXR96196

13. MAR00920, EC 2.4.1.45
   ceramide pool + UDP-galactose → D-galactosyl-N-acylsphingosine + H+ + UDP  (Golgi apparatus)
   Genes: UGT8
   Evidence: PMID 9125199, 423891, 423891, 423891, 9125199, 9125199
   KEGG R01500; MetaNetX MNXR103717 Closed in the default model.

14. MAR00925, EC 2.4.1.-
   D-galactosyl-N-acylsphingosine + UDP-galactose → digalactosylceramide + H+ + UDP  (Golgi apparatus)
   Genes: GLT8D1 or B4GALT7 or PIGV or PIGB or POMGNT1 or B4GALT1 or UGGT2 or GALNTL5 or GALNT7 or B4GALT2 or A4GNT or B4GALT6 or PIGZ or GLT8D2 or B4GALT4 or GCNT7 or STT3A or UGGT1 or B4GALNT3 or PIGM or OGT or GBGT1 or B3GNT7 or B4GALT5 or B4GALT3 or B3GALT2 or B3GALNT2 or POGLUT1 or STT3B or B4GALNT2 or MGAT5B or B3GNT2 or B3GALT1 or FUT9 or POFUT3 or QTGAL or B3GNT4 or B3GNT5 or B3GNT8 or B3GNT3 or FUT7 or B4GALNT4 or B3GALT5 or B3GLCT or ALG1L1P or FUT4 or POFUT4 or B3GNT6 or GLT6D1 or MGAT4D or B3GNT9 or ALG1L2
   Evidence: PMID 7930586, 7930586, 7930586
   KEGG R04016; MetaNetX MNXR96195 Closed in the default model.

15. MAR00921, EC 2.4.1.45
   ceramide pool + UDP-galactose → D-galactosyl-N-acylsphingosine + H+ + UDP  (endoplasmic reticulum)
   Genes: UGT8
   Evidence: PMID 9125199, 423891, 423891, 423891, 9125199, 9125199
   KEGG R01500; MetaNetX MNXR103717 Closed in the default model.

16. MAR00926, EC 2.4.1.-
   glucosylceramide pool + UDP-galactose → H+ + LacCer pool + UDP  (cytosol)
   Genes: GLT8D1 or B4GALT7 or PIGV or PIGB or POMGNT1 or B4GALT1 or UGGT2 or GALNTL5 or GALNT7 or B4GALT2 or A4GNT or B4GALT6 or PIGZ or GLT8D2 or B4GALT4 or GCNT7 or STT3A or UGGT1 or B4GALNT3 or PIGM or OGT or GBGT1 or B3GNT7 or B4GALT5 or B4GALT3 or B3GALT2 or B3GALNT2 or POGLUT1 or STT3B or B4GALNT2 or MGAT5B or B3GNT2 or B3GALT1 or FUT9 or POFUT3 or QTGAL or B3GNT4 or B3GNT5 or B3GNT8 or B3GNT3 or FUT7 or B4GALNT4 or B3GALT5 or B3GLCT or ALG1L1P or FUT4 or POFUT4 or B3GNT6 or GLT6D1 or MGAT4D or B3GNT9 or ALG1L2
   Evidence: PMID 11172001, 11172001, 11172001
   KEGG R03354; MetaNetX MNXR103718 Closed in the default model.

17. N-Acylsphingosine Galactosyltransferase, EC 2.4.1.47
   UDP-galactose + ceramide pool → H+ + UDP + D-galactosyl-N-acylsphingosine  (extracellular)
   Evidence: PMID 423891, 9125199
   MetaNetX MNXR103717 Closed in the default model.

18. N-Acylsphingosine Galactosyltransferase, EC 2.4.1.47
   UDP-galactose + ceramide pool → H+ + UDP + D-galactosyl-N-acylsphingosine  (nucleus)
   Evidence: PMID 423891, 9125199
   MetaNetX MNXR103717 Closed in the default model.

19. MAR00790, EC 3.1.6.8
   H2O + sulfatide → D-galactosyl-N-acylsphingosine + H+ + sulfate  (lysosome)
   Genes: ARSD or ARSA or ARSL
   KEGG R04856; MetaNetX MNXR109169 Closed in the default model.

20. MAR00792, EC 2.8.2.11
   D-galactosyl-N-acylsphingosine + PAPS → H+ + PAP + sulfatide  (lysosome)
   Genes: GAL3ST1
   KEGG R04017; MetaNetX MNXR108594 Closed in the default model.

21. MAR00793, EC 3.2.1.46
   D-galactosyl-N-acylsphingosine + H2O → ceramide pool + glucose  (lysosome)
   Genes: GALC
   MetaNetX MNXR124677 Closed in the default model.

Genes: GBA1, SAPCD1, ARSD, ARSA, ARSL, GAL3ST1, GALC, STS, SMPD3, SMPD2, SMPD4, SMPD1, ENPP7, HEXB, HEXD, HEXA, NEU2, NEU3, NEU4, NEU1, LCT, GLB1L, GLB1, TMPPE, GM2A, UGT8, GLT8D1, B4GALT7, PIGV, PIGB, POMGNT1, B4GALT1, UGGT2, GALNTL5, GALNT7, B4GALT2, A4GNT, B4GALT6, PIGZ, GLT8D2, B4GALT4, GCNT7, STT3A, UGGT1, B4GALNT3, PIGM, OGT, GBGT1, B3GNT7, B4GALT5, B4GALT3, B3GALT2, B3GALNT2, POGLUT1, STT3B, B4GALNT2, MGAT5B, B3GNT2, B3GALT1, FUT9, POFUT3, QTGAL, B3GNT4, B3GNT5, B3GNT8, B3GNT3, FUT7, B4GALNT4, B3GALT5, B3GLCT, ALG1L1P, FUT4, POFUT4, B3GNT6, GLT6D1, MGAT4D, B3GNT9, ALG1L2

Subsystem: Glycosphingolipid metabolism